1262870.0 (lanl/friendlyNets): Glycine, serine and threonine metabolism
Organism: Dialister sp. CAG:486
16 reactions and 17 genes.
The model file names no subsystems; reactions are grouped by the subsystem or pathway that their identifiers have in BiGG, VMH, KEGG or MetaCyc, so a group may be only a fragment of its pathway.

reaction | equation | compartment | EC | gene rule | PMID
ATP:L-aspartate 4-phosphotransferase | ATP + L-Aspartate <-> 4-Phospho-L-aspartate + ADP | cytosol | 2.7.2.4 | CDA49351.1 | -
L-Aspartate-4-semialdehyde:NADP+ oxidoreductase (phosphorylating) | NADPH + H+ + 4-Phospho-L-aspartate -> NADP + Phosphate + L-Aspartate4-semialdehyde | cytosol | 1.2.1.11 | CDA46998.1 | -
L-Homoserine:NAD+ oxidoreductase | L-Homoserine + NAD <-> NADH + H+ + L-Aspartate4-semialdehyde | cytosol | 1.1.1.3 | CDA48660.1 | -
L-Homoserine:NADP+ oxidoreductase | NADP + L-Homoserine <-> NADPH + H+ + L-Aspartate4-semialdehyde | cytosol | 1.1.1.3 | CDA48660.1 | -
ATP:(R)-glycerate 3-phosphotransferase | Glycerate + ATP -> 3-Phosphoglycerate + ADP + H+ | cytosol | 2.7.1.31 | CDA50693.1 | -
3-Phospho-D-glycerate:NAD+ 2-oxidoreductase | NAD + 3-Phosphoglycerate <-> 3-Phosphonooxypyruvate + NADH + H+ | cytosol | 1.1.1.95 | CDA47513.1 or CDA46800.1 or CDA50255.1 | -
3-Phosphoserine:2-oxoglutarate aminotransferase | 2-Oxoglutarate + phosphoserine <-> L-Glutamate + 3-Phosphonooxypyruvate | cytosol | 2.6.1.52 | CDA47512.1 | -
ATP:L-homoserine O-phosphotransferase | ATP + L-Homoserine -> O-Phospho-L-homoserine + ADP + H+ | cytosol | 2.7.1.39 | CDA48661.1 | -
O-phospho-L-homoserine phosphate-lyase (adding water;L-threonine-forming) | H2O + O-Phospho-L-homoserine -> Phosphate + L-Threonine | cytosol | 4.2.3.1, 4.2.99.2 | CDA49093.1 | -
L-threonine acetaldehyde-lyase (glycine-forming) | L-Threonine <-> Glycine + Acetaldehyde | cytosol | 4.1.2.5 | CDA50637.1 | -
5,10-Methylenetetrahydrofolate:glycine hydroxymethyltransferase | H2O + Glycine + 5-10-Methylenetetrahydrofolate <-> Tetrahydrofolate + L-Serine | cytosol | 2.1.2.1 | CDA50428.1 | -
L-serine ammonia-lyase | L-Serine -> Pyruvate + NH3 | cytosol | 4.2.1.13, 4.3.1.17, 4.3.1.19 | CDA46963.1 and CDA46964.1 | -
L-serine hydro-lyase [adding 1-C-(indol-3-yl)glycerol 3-phosphate; L-tryptophan and glyceraldehyde-3-phosphate-forming] | L-Serine + Indoleglycerol phosphate -> H2O + L-Tryptophan + Glyceraldehyde3-phosphate | cytosol | 4.2.1.20 | CDA46817.1 and CDA46807.1 | -
L-serine hydro-lyase (adding homocysteine; L-cystathionine-forming) | L-Serine + Homocysteine -> H2O + (2R)-2-azaniumyl-4-{[(2R)-2-azaniumyl-2-carboxylatoethyl]sulfanyl}butanoate | cytosol | 4.2.1.22 | - | -
L-Allothreonine acetaldehyde-lyase | L-Allothreonine <-> Glycine + Acetaldehyde | cytosol | 4.1.2.48, 4.1.2.49, 4.1.2.5 | CDA50637.1 | -
O-phospho-L-serine phosphohydrolase | phosphoserine + H2O -> Phosphate + L-Serine | cytosol | 3.1.3.3 | CDA47692.1 | -